NAD salvage pathway III (to nicotinamide riboside) in an organism or community that the file does not name
Subsystem of GCA_000018045.1 (dienerlab/2026_strain_course), a genome-scale metabolic model of an organism or community that the file does not name. It holds 18 reactions and 17 genes.

- H2O + NAD → 2 H+ + AMP + Nicotinamide ribonucleotide in the cytosol. NAD+ phosphohydrolase (EC 3.6.1.22), encoded by CP000822_1_2489 or CP000822_1_3865 or CP000822_1_4232. KEGG R00103; MetaNetX MNXR101861.
- H2O + Nicotinamide ribonucleotide → Phosphate + N-Ribosylnicotinamide in the cytosol. Nicotinamide ribonucleotide phosphohydrolase (EC 3.1.3.5), encoded by CP000822_1_2057 or CP000822_1_2211 or CP000822_1_2316 or CP000822_1_2848 or CP000822_1_3421 or CP000822_1_4003. KEGG R02323; MetaNetX MNXR101970.
- H2O + NADP → Phosphate + NAD in the cytosol. NADP+ 2'-phosphohydrolase (EC 3.1.3.108), encoded by CP000822_1_1128 or CP000822_1_1491 or CP000822_1_1699 or CP000822_1_2316 or CP000822_1_2366 or CP000822_1_2887 or CP000822_1_3202 or CP000822_1_3421 or CP000822_1_3789 or CP000822_1_3862. KEGG R00118; MetaNetX MNXR101798.
- H2O + AMP → Phosphate + Adenosine in the cytosol. Adenosine 5'-monophosphate phosphohydrolase (EC 3.1.3.5), encoded by CP000822_1_2057 or CP000822_1_2211 or CP000822_1_2316 or CP000822_1_2848 or CP000822_1_3421 or CP000822_1_4003. KEGG R00183; MetaNetX MNXR102037.
- H2O + CMP → Phosphate + Cytidine in the cytosol. Cytidine-5'-monophosphate phosphohydrolase (EC 3.1.3.5), encoded by CP000822_1_2057 or CP000822_1_2211 or CP000822_1_2316 or CP000822_1_2848 or CP000822_1_3421 or CP000822_1_4003. KEGG R00511; MetaNetX MNXR102034.
- H2O + UMP → Phosphate + Uridine in the cytosol. Uridine 5'-monophosphate phosphohydrolase (EC 3.1.3.5), encoded by CP000822_1_2057 or CP000822_1_2211 or CP000822_1_2316 or CP000822_1_2848 or CP000822_1_3421 or CP000822_1_4003. KEGG R00963; MetaNetX MNXR102032.
- H2O + IMP → Phosphate + Inosine in the cytosol. Inosine 5'-monophosphate phosphohydrolase (EC 3.1.3.5), encoded by CP000822_1_2057 or CP000822_1_2211 or CP000822_1_2316 or CP000822_1_2848 or CP000822_1_3421 or CP000822_1_4003. KEGG R01126; MetaNetX MNXR102030.
- H2O + GMP → Phosphate + Guanosine in the cytosol. Guanosine 5'-monophosphate phosphohydrolase (EC 3.1.3.5), encoded by CP000822_1_2057 or CP000822_1_2211 or CP000822_1_2316 or CP000822_1_2848 or CP000822_1_3421 or CP000822_1_4003. KEGG R01227; MetaNetX MNXR100381.
- H2O + dTMP → Phosphate + Thymidine in the cytosol. Thymidylate 5'-phosphohydrolase (EC 3.1.3.5), encoded by CP000822_1_2057 or CP000822_1_2211 or CP000822_1_2316 or CP000822_1_2848 or CP000822_1_3421 or CP000822_1_4003. KEGG R01569; MetaNetX MNXR102035.
- H2O + dCMP → Phosphate + Deoxycytidine in the cytosol. 2'-Deoxycytidine 5'-monophosphate phosphohydrolase (EC 3.1.3.5), encoded by CP000822_1_2057 or CP000822_1_2211 or CP000822_1_2316 or CP000822_1_2848 or CP000822_1_3421 or CP000822_1_4003. KEGG R01664; MetaNetX MNXR102033.
- H2O + dGMP → Phosphate + Deoxyguanosine in the cytosol. 2'-Deoxyguanosine 5'-monophosphate phosphohydrolase (EC 3.1.3.5), encoded by CP000822_1_2057 or CP000822_1_2211 or CP000822_1_2316 or CP000822_1_2848 or CP000822_1_3421 or CP000822_1_4003. KEGG R01968; MetaNetX MNXR102038.
- H2O + dAMP → Phosphate + Deoxyadenosine in the cytosol. 2'-Deoxyadenosine 5'-monophosphate phosphohydrolase (EC 3.1.3.5), encoded by CP000822_1_2057 or CP000822_1_2211 or CP000822_1_2316 or CP000822_1_2848 or CP000822_1_3421 or CP000822_1_4003. KEGG R02088; MetaNetX MNXR102036.
- H2O + dUMP → Phosphate + Deoxyuridine in the cytosol. 2'-Deoxyuridine 5'-monophosphate phosphohydrolase (EC 3.1.3.5), encoded by CP000822_1_2057 or CP000822_1_2211 or CP000822_1_2316 or CP000822_1_2848 or CP000822_1_3421 or CP000822_1_4003. KEGG R02102; MetaNetX MNXR102028.
- H2O + XMP → Phosphate + Xanthosine in the cytosol. Xanthosine 5'-phosphate phosphohydrolase (EC 3.1.3.5), encoded by CP000822_1_2057 or CP000822_1_2211 or CP000822_1_2316 or CP000822_1_2848 or CP000822_1_3421 or CP000822_1_4003. KEGG R02719; MetaNetX MNXR102029.
- H2O + Deamido-NAD → 2 H+ + AMP + Nicotinate ribonucleotide in the cytosol. Deamino-NAD+ nucleotidohydrolase (EC 3.6.1.22), encoded by CP000822_1_2489 or CP000822_1_3865 or CP000822_1_4232. KEGG R03004; MetaNetX MNXR97624.
- H2O + Nicotinate ribonucleotide → Phosphate + Nicotinate D-ribonucleoside in the cytosol. Nicotinate D-ribonucleotide phosphohydrolase (EC 3.1.3.5), encoded by CP000822_1_2057 or CP000822_1_2211 or CP000822_1_2316 or CP000822_1_2848 or CP000822_1_3421 or CP000822_1_4003. KEGG R03346; MetaNetX MNXR102027.
- H2O + 5'-Ribonucleotide → Phosphate + H+ + Ribonucleoside in the cytosol. 5'-ribonucleotide phosphohydrolase (EC 3.1.3.5), encoded by CP000822_1_2057 or CP000822_1_2211 or CP000822_1_2316 or CP000822_1_2848 or CP000822_1_3421 or CP000822_1_4003. KEGG R07297; MetaNetX MNXR110972.
- H2O + dIMP → Phosphate + Deoxyinosine in the cytosol. 5'-nucleotidase (dIMP) (EC 3.1.3.5), encoded by CP000822_1_2057 or CP000822_1_2211 or CP000822_1_2316 or CP000822_1_2848 or CP000822_1_3421 or CP000822_1_4003.

Genes: CP000822_1_2489, CP000822_1_3865, CP000822_1_4232, CP000822_1_1128, CP000822_1_1491, CP000822_1_1699, CP000822_1_2316, CP000822_1_2366, CP000822_1_2887, CP000822_1_3202, CP000822_1_3421, CP000822_1_3789, CP000822_1_3862, CP000822_1_2057, CP000822_1_2211, CP000822_1_2848, CP000822_1_4003